Porphyrin and chlorophyll metabolism in Desulfovibrio fairfieldensis
Subsystem of KBase model GCF_001553605.1, a genome-scale metabolic model of Desulfovibrio fairfieldensis. It holds 31 reactions and 19 genes.
The model file names no subsystems; reactions are grouped by the subsystem or pathway that their identifiers have in BiGG, VMH, KEGG or MetaCyc, so a group may be only a fragment of its pathway.

1. S-Adenosyl-L-methionine:precorrin-4 C20-methyltransferase (rxn02775_c0), EC 2.1.1.130
   S-Adenosyl-L-methionine + Precorrin 2 <=> S-Adenosyl-homocysteine + H+ + Precorrin 3A  (cytosol)
   Genes: AXF13_RS08840
   KEGG R03948

2. cobalt-precorrin-4 methyltransferase (rxn04048_c0), EC 2.1.1.133
   S-Adenosyl-L-methionine + Cobalt-precorrin 4 <=> S-Adenosyl-homocysteine + H+ + Cobalt-precorrin 5  (cytosol)
   Genes: AXF13_RS11100
   KEGG R05810

3. S-adenosyl-L-methionine:precorrin-4 C11 methyltransferase (rxn03514_c0), EC 2.1.1.133
   S-Adenosyl-L-methionine + Precorrin 4 <=> S-Adenosyl-homocysteine + H+ + Precorrin 5  (cytosol)
   Genes: AXF13_RS11100
   KEGG R05181

4. S-Adenosyl-L-methionine:precorrin-3B C17-methyltransferase (rxn03513_c0), EC 2.1.1.131
   S-Adenosyl-L-methionine + Precorrin 3B <=> S-Adenosyl-homocysteine + 2 H+ + Precorrin 4  (cytosol)
   Genes: AXF13_RS00515
   KEGG R05180

5. precorrin-3B C17-methyltransferase (rxn04047_c0), EC 2.1.1.131
   S-Adenosyl-L-methionine + Cobalt-precorrin 3 <=> S-Adenosyl-homocysteine + Cobalt-precorrin 4  (cytosol)
   Genes: AXF13_RS00515
   KEGG R05809

6. ATP:cob(I)yrinic acid-a,c-diamide Cobeta-adenosyltransferase (rxn03535_c0), EC 2.5.1.17
   ATP + H+ + Cob(I)yrinate diamide <=> Triphosphate + Adenosyl cobyrinate diamide  (cytosol)
   Genes: AXF13_RS00775
   KEGG R05220

7. ATP:cobinamide Cobeta-adenosyltransferase (rxn05029_c0), EC 2.5.1.17
   ATP + H+ + Cobinamide <=> Triphosphate + Adenosyl cobinamide  (cytosol)
   Genes: AXF13_RS00775
   KEGG R07268

8. Adenosyl cobinamide kinase (rxn03536_c0), EC 2.7.1.156
   ATP + Adenosyl cobinamide <=> ADP + H+ + Adenosyl cobinamide phosphate  (cytosol)
   Genes: AXF13_RS02575
   KEGG R05221

9. adenosylcobyric acid:(R)-1-aminopropan-2-yl phosphate ligase (rxn04384_c0), EC 6.3.1.10
   ATP + (R)-1-Aminopropan-2-yl phosphate + Adenosylcobyric acid <=> ADP + Phosphate + H+ + Adenosyl cobinamide phosphate  (cytosol)
   Genes: AXF13_RS11235
   KEGG R06529

10. Adenosyl cobinamide phosphate guanyltransferase (rxn03537_c0), EC 2.7.7.62
   GTP + Adenosyl cobinamide phosphate <=> PPi + H+ + Adenosylcobinamide-GDP  (cytosol)
   Genes: AXF13_RS02575
   KEGG R05222

11. Adenosylcobalamin 5'-phosphate synthase (rxn03538_c0), EC 2.7.8.26
   alpha-Ribazole + Adenosylcobinamide-GDP <=> H+ + GMP + Calomide  (cytosol)
   Genes: AXF13_RS14830
   KEGG R05223

12. rxn04413 (rxn04413_c0), EC 2.7.1.156
   GTP + Adenosyl cobinamide <=> GDP + H+ + Adenosyl cobinamide phosphate  (cytosol)
   Genes: AXF13_RS02575
   KEGG R06558

13. adenosylcobyric acid:(R)-1-aminopropan-2-ol ligase (ADP-forming) (rxn05054_c0), EC 6.3.1.10
   ATP + 1-Aminopropan-2-ol + Adenosylcobyric acid <=> ADP + Phosphate + H+ + Adenosyl cobinamide  (cytosol)
   Genes: AXF13_RS11235
   KEGG R07302

14. adenosylcobyric acid synthase (glutamine-hydrolysing) (rxn03540_c0), EC 6.3.5.10
   4 H2O + 4 ATP + 4 L-Glutamine + Adenosyl cobyrinate diamide <=> 4 ADP + 4 Phosphate + 4 L-Glutamate + 4 H+ + Adenosylcobyric acid  (cytosol)
   Genes: AXF13_RS14530
   KEGG R05225

15. L-Glutamate:tRNA(Glu) ligase (AMP-forming) (rxn06937_c0), EC 6.1.1.17, 6.1.1.24
   ATP + L-Glutamate + tRNA-Glu => PPi + AMP + H+ + L-Glutamyl-tRNA-Glu  (cytosol)
   Genes: AXF13_RS12410
   KEGG R05578

16. L-glutamate-semialdehyde: NADP+ oxidoreductase(L-glutamyl-tRNA(Glu)-forming) (rxn06591_c0), EC 1.2.1.70
   NADPH + H+ + L-Glutamyl-tRNA-Glu <=> NADP + L-Glutamate1-semialdehyde + tRNA-Glu  (cytosol)
   Genes: AXF13_RS05825
   KEGG R04109

17. (S)-4-Amino-5-oxopentanoate 4,5-aminomutase (rxn01629_c0), EC 5.4.3.8
   5-Aminolevulinate <=> L-Glutamate1-semialdehyde  (cytosol)
   Genes: AXF13_RS00525
   KEGG R02272

18. 5-aminolevulinate hydro-lyase (adding 5-aminolevulinate and cyclizing; porphobilinogen-forming) (rxn00029_c0), EC 4.2.1.24
   2 5-Aminolevulinate => 2 H2O + H+ + Porphobilinogen  (cytosol)
   Genes: AXF13_RS12315
   KEGG R00036

19. porphobilinogen:(4-[2-carboxyethyl]-3-[carboxymethyl]pyrrol-2-yl)methyltransferase (hydrolysing) (rxn00060_c0), EC 2.5.1.61, 4.3.1.8
   H2O + 4 Porphobilinogen => 4 NH3 + Hydroxymethylbilane  (cytosol)
   Genes: AXF13_RS06565
   KEGG R00084

20. Hydroxymethylbilane hydro-lyase(cyclizing) (rxn02264_c0), EC 4.2.1.75
   Hydroxymethylbilane <=> H2O + UroporphyrinogenIII  (cytosol)
   Genes: AXF13_RS12840
   KEGG R03165

21. Uroporphyrinogen-III carboxy-lyase (rxn02288_c0), EC 4.1.1.37
   4 H+ + UroporphyrinogenIII => 4 CO2 + CoproporphyrinogenIII  (cytosol)
   KEGG R03197

22. Coproporphyrinogen:oxygen oxidoreductase(decarboxylating) (rxn02303_c0), EC 1.3.3.3
   O2 + 2 H+ + CoproporphyrinogenIII => 2 H2O + 2 CO2 + ProtoporphyrinogenIX  (cytosol)
   KEGG R03220

23. Protoporphyrinogen-IX:oxygen oxidoreductase (rxn02304_c0), EC 1.3.3.4
   3 O2 + 2 ProtoporphyrinogenIX => 6 H2O + 2 Protoporphyrin  (cytosol)
   KEGG R03222

24. protoheme ferro-lyase (protoporphyrin-forming) (rxn00224_c0), EC 4.99.1.1
   Protoporphyrin + Fe2+ => Heme + 2 H+  (cytosol)
   KEGG R00310

25. precorrin-8X methylmutase (rxn04052_c0), EC 5.4.1.2, 5.4.99.60
   2 H+ + Cobalt-precorrin 8 <=> Cobyrinate  (cytosol)
   Genes: AXF13_RS13785
   KEGG R05814

26. Nicotinate-nucleotide:dimethylbenzimidazole phospho-D-ribosyltransferase (rxn02897_c0), EC 2.4.2.21
   Nicotinate ribonucleotide + Dimethylbenzimidazole <=> H+ + Niacin + alpha-Ribazole 5'-phosphate  (cytosol)
   Genes: AXF13_RS02970
   KEGG R04148

27. alpha-ribazole 5-phosphate phosphatase (rxn03150_c0), EC 3.1.3.73
   H2O + alpha-Ribazole 5'-phosphate => Phosphate + alpha-Ribazole  (cytosol)
   Genes: AXF13_RS03480
   KEGG R04594

28. S-Adenosyl-L-methionine:uroporphyrin-III C-methyltransferase (rxn02056_c0), EC 4.99.1.4
   2 H+ + Siroheme <=> Sirohydrochlorin + Fe2+  (cytosol)
   Genes: AXF13_RS03230 and AXF13_RS13320
   KEGG R02864

29. sirohydrochlorin cobalt-lyase (rxn04045_c0), EC 4.99.1.3
   Co2+ + Sirohydrochlorin <=> 2 H+ + Cobalt-precorrin 2  (cytosol)
   Genes: AXF13_RS03230 and AXF13_RS13320
   KEGG R05807

30. Precorrin 8X 11,12-methylmutase (rxn03512_c0), EC 5.4.1.2, 5.4.99.61
   3 H+ + Precorrin 8 <=> Hydrogenobyrinate  (cytosol)
   Genes: AXF13_RS13785
   KEGG R05177

31. S-Adenosyl-L-methionine:uroporphyrin-III C-methyltransferase (rxn02774_c0), EC 1.3.1.76
   NAD + Precorrin 2 => NADH + 2 H+ + Sirohydrochlorin  (cytosol)
   KEGG R03947